Pathway: Phosphotransferase system (PTS) - Rhodococcus sp. DMU1
KEGG pathway rhdm02060
Organism: Rhodococcus sp. DMU1 (Prokaryotes > Bacteria > Actinomycetota > Rhodococcus)
Projected from a reference pathway through KEGG orthologs, so not all of it need apply to this organism.
Only part of this genome's gene assignments is listed here.
Class: Environmental Information Processing > Membrane transport

The phosphoenolpyruvate (PEP)-dependent phosphotransferase system (PTS) is a major mechanism used by bacteria for uptake of carbohydrates, particularly hexoses, hexitols, and disaccharides, where the source of energy is from PEP. The PTS consists of two general components, enzyme I (EI) and histidine phosphocarrier protein (HPr), and of membrane-bound sugar specific permeases (enzymes II). Each enzyme II (EII) complex consists of one or two hydrophobic integral membrane domains (domains C and D) and two hydrophilic domains (domains A and B). EII complexes may exist as distinct proteins or as a single multidomain protein. The PTS catalyzes the uptake of carbohydrates and their conversion into their respective phosphoesters during transport. There are four successive phosphoryl transfers in the PTS. Initial autophosphorylation of EI, using PEP as a substrate, is followed by transfer of the phosphoryl group from EI to HPr. EIIA catalyzes the self-phosphoryl transfer from HPr after which the phosphoryl group is transferred to histidine or cysteine residues of EIIB. The sugar is transported through the membrane-bound EIIC and is phosphorylated by the appropriate sugar-specific EIIB.

Genes
* ptsP (HFP48_12580): phosphoenolpyruvate-protein phosphotransferase (PTS system enzyme I) [K08483; EC 2.7.3.9]
